One subsystem of AGORA2 Streptococcus agalactiae STIR CD 01, a genome-scale metabolic model of Streptococcus agalactiae STIR CD 01, version 2.01: 4 reactions and 9 genes.

1. CDP-3,6-dideoxy-D-glucose 2-epimerase
   CDP-3,6-dideoxy-D-glucose ⇌ CDP-3,6-dideoxy-D-mannose  (cytosol)
   Genes: SAG0120_RS0107835 or WP_000717630.1

2. Glucose-1-Phosphate Thymidylyltransferase, EC 2.7.7.24
   dTTP + D-Glucose 1-phosphate + H+ → dTDP-glucose(2-) + Diphosphate  (cytosol)
   Genes: rfbA [WP_000676112.1] or SAG0120_RS0100590
   MetaNetX MNXR69063

3. DTDPglucose 4, 6-Dehydratase, EC 4.2.1.46
   dTDP-glucose(2-) → dTDP-4-dehydro-6-deoxy-alpha-D-glucose(2-) + H2O  (cytosol)
   Genes: SAG0120_RS0109680 or SAG0120_RS0100600 or WP_000134281.1
   MetaNetX MNXR5009

4. ATP:D-ribose-5-phosphate 1-phosphotransferase
   ATP + alpha-D-Ribose 5-phosphate ⇌ ADP + H+ + D-Ribose 1,5-bisphosphate  (cytosol)
   Genes: SAG0120_RS0108495 or QOR44_RS05390 [WP_000068109.1]

Genes: SAG0120_RS0107835, WP_000717630.1, rfbA, SAG0120_RS0100590, SAG0120_RS0108495, QOR44_RS05390, SAG0120_RS0109680, SAG0120_RS0100600, WP_000134281.1

Subsystem: Nucleotide sugar metabolism